Organism: Haemophilus haemolyticus M19501
Category: Metabolite Pathway / Metabolic
Propagated by homology from SMP0000938

## Description
The pathways of the metabolism of phenylalaline begins with the conversion of chorismate to prephenate through a P-protein (chorismate mutase:pheA). Prephenate then interacts with a hydrogen ion through the same previous enzyme resulting in a release of carbon dioxide, water and a phenolpyruvic acid. Three enzymes those enconde by tyrB, aspC and ilvE are involved in catalyzing the third step of these pathways, all three can contribute to the synthesis of phenylalanine: only tyrB and aspC contribute to biosynthesis of tyrosine. Phenolpyruvic acid can also be obtained from a reversivle reaction with ammonia, a reduced acceptor and a D-amino acid dehydrogenase, resulting in a water, an acceptor and a D-phenylalanine, which can be then transported into the periplasmic space by aromatic amino acid exporter. L-phenylalanine also interacts in two reversible reactions, one involved with oxygen through a catalase peroxidase resulting in a carbon dioxide and 2-phenylacetamide. The other reaction involved an interaction with oxygen through a phenylalanine aminotransferase resulting in a oxoglutaric acid and phenylpyruvic acid. L-phenylalanine can be imported into the cytoplasm through an aromatic amino acid:H+ symporter AroP. The compound can also be imported into the periplasmic space through a transporter: L-amino acid efflux transporter.

Pathway: Phenylalanine Metabolism (SMP0424956)